combined_model (LewisLabUCSD/celegans_reconciliation): Retinol metabolism
Organism: an organism or community that the file does not name
13 reactions and 84 genes.

reaction | equation | compartment | EC | gene rule | PMID
beta-carotene 15,15'-monooxygenase | O2 + beta-Carotene -> 2 Retinal | cytosol | - | bcmo-1 | -
retinol: NADP+ oxidoreductase | NADP+ + all-trans-retinol <-> H+ + NADPH + Retinal | cytosol | - | (dhrs-4 or dhs-13) or C27D8.4 | -
retinol:NAD+ oxidoreductase | NAD+ + all-trans-retinol <-> H+ + NADH + Retinal | cytosol | - | ((H24K24.3 or Y50D4C.2) or (D2063.1 or sodh-1 or sodh-2)) or (dhs-19 or dhs-3) | -
all trans retinal demand | Retinal -> | cytosol | - | NA | -
retinol isomerase (9-cis) | all-trans-retinol <-> 9-cis-retinol | cytosol | - | unknown gene | -
retinol dehydrogenase (9-cis,NADH) | NADP+ + 9-cis-retinol <-> H+ + NADPH + cis-9-retinal | cytosol | - | (dhrs-4 or dhs-13) or C27D8.4 | -
cis-retinal demand | cis-9-retinal -> | cytosol | - | NA | -
Palmitoyl-CoA:retinol O-acyltransferase | Palmitoyl-CoA (n-C16:0CoA) + all-trans-retinol <-> CoA + all-trans-retinyl palmitate | cytosol | - | mboa-2 | -
all-trans-retinyl ester acylhydrolase, 11-cis-retinol forming | H2O + all-trans-retinyl palmitate <-> H+ + Hexadecanoate (n-C16:0) + cis-11-retinol | cytosol | - | bcmo-2 | -
Palmitoyl-CoA:retinol O-acyltransferase (cis) | Palmitoyl-CoA (n-C16:0CoA) + cis-11-retinol <-> CoA + 11-cis-Retinyl palmitate | cytosol | - | mboa-2 | -
cis-retinyl ester demand | 11-cis-Retinyl palmitate -> | cytosol | - | NA | -
all trans retinyl ester demand | all-trans-retinyl palmitate -> | cytosol | - | NA | -
UDP-glucuronate-retinol glucuronyltransferase | UDP-D-glucuronate + Retinoate -> UDP + retinoyl glucuronide | cytosol | - | C03A7.13 or C55H1.1 or F10D2.12 or F54C1.1 or H10D18.6 or H23N18.4 or K04A8.10 or ugt-1 or ugt-10 or ugt-11 or ugt-12 or ugt-13 or ugt-14 or ugt-15 or ugt-16 or ugt-17 or ugt-18 or ugt-19 or ugt-2 or ugt-20 or ugt-21 or ugt-22 or ugt-23 or ugt-24 or ugt-25 or ugt-26 or ugt-27 or ugt-29 or ugt-3 or ugt-30 or ugt-31 or ugt-32 or ugt-33 or ugt-34 or ugt-35 or ugt-36 or ugt-37 or ugt-38 or ugt-39 or ugt-4 or ugt-40 or ugt-41 or ugt-42 or ugt-43 or ugt-44 or ugt-45 or ugt-46 or ugt-47 or ugt-48 or ugt-49 or ugt-5 or ugt-50 or ugt-51 or ugt-52 or ugt-53 or ugt-54 or ugt-55 or ugt-56 or ugt-58 or ugt-59 or ugt-6 or ugt-60 or ugt-61 or ugt-62 or ugt-63 or ugt-64 or ugt-65 or ugt-7 or ugt-8 or ugt-9 | -